Biosynthesis of cofactors - Actinokineospora auranticolor
KEGG pathway aaur01240
Organism: Actinokineospora auranticolor (Prokaryotes > Bacteria > Actinomycetota > Actinokineospora)
Genes are placed on KEGG's reference pathway by orthology. The organism may not use every step.
Only part of this genome's gene assignments is listed here.
Class: Pathway map

## Lipoic acid biosynthesis, plants and bacteria, octanoyl-ACP => dihydrolipoyl-E2/H (module M00881, complete in this genome)
Step 1: Octanoyl-[acp] => [Lipoyl-carrier protein E2]-N6-octanoyl-L-lysine. Octanoyl-[acp] + Lipoyl-carrier protein E2 <=> [Lipoyl-carrier protein E2]-N6-octanoyl-L-lysine + Acyl-carrier protein (R12427, EC 2.3.1.181). Catalysed by lipoyl(octanoyl) transferase: lipB (V5P93_001599).
Step 2: [Lipoyl-carrier protein E2]-N6-octanoyl-L-lysine => Enzyme N6-(dihydrolipoyl)lysine. [Lipoyl-carrier protein E2]-N6-octanoyl-L-lysine + [Fe-S] cluster scaffold protein carrying a [4Fe-4S]2+ cluster + 2 S-Adenosyl-L-methionine + 2 Reduced [2Fe-2S] ferredoxin + 8 H+ <=> Enzyme N6-(dihydrolipoyl)lysine + [Fe-S] cluster scaffold protein + 2 Hydrogen sulfide + 4 Fe2+ + 2 L-Methionine + 2 5'-Deoxyadenosine + 2 Oxidized [2Fe-2S] ferredoxin (R12423, EC 2.8.1.8). Catalysed by lipoyl synthase: lipA (V5P93_001580).
Step 3: From the substrate of step 1: Octanoyl-[acp] => [Glycine cleavage system H]-N6-octanoyl-L-lysine. Octanoyl-[acp] + Glycine cleavage system H <=> [Glycine cleavage system H]-N6-octanoyl-L-lysine + Acyl-carrier protein (R12428, EC 2.3.1.181). Catalysed by lipoyl(octanoyl) transferase: lipB.
Step 4: [Glycine cleavage system H]-N6-octanoyl-L-lysine => Dihydrolipoylprotein. [Glycine cleavage system H]-N6-octanoyl-L-lysine + [Fe-S] cluster scaffold protein carrying a [4Fe-4S]2+ cluster + 2 S-Adenosyl-L-methionine + 2 Reduced [2Fe-2S] ferredoxin + 8 H+ <=> Dihydrolipoylprotein + [Fe-S] cluster scaffold protein + 2 Hydrogen sulfide + 4 Fe2+ + 2 L-Methionine + 2 5'-Deoxyadenosine + 2 Oxidized [2Fe-2S] ferredoxin (R12424, EC 2.8.1.8). Catalysed by lipoyl synthase: lipA.

## Pantothenate biosynthesis, valine/L-aspartate => pantothenate (module M00119, complete in this genome)
Step 1: L-Valine <=> 3-Methyl-2-oxobutanoic acid. L-Valine + 2-Oxoglutarate <=> 3-Methyl-2-oxobutanoic acid + L-Glutamate (R01214, EC 2.6.1.42). Catalysed by branched-chain amino acid aminotransferase: V5P93_006244.
Step 2: 3-Methyl-2-oxobutanoic acid => 2-Dehydropantoate. 5,10-Methylenetetrahydrofolate + 3-Methyl-2-oxobutanoic acid + H2O <=> Tetrahydrofolate + 2-Dehydropantoate (R01226, EC 2.1.2.11). Catalysed by 3-methyl-2-oxobutanoate hydroxymethyltransferase: panB (V5P93_001094).
Step 3: 2-Dehydropantoate => (R)-Pantoate. Reaction R02472.
Step 4: New starting compound: L-Aspartate => beta-Alanine. Reaction R00489.
Step 5: (R)-Pantoate + beta-Alanine => Pantothenate. ATP + (R)-Pantoate + beta-Alanine <=> AMP + Diphosphate + Pantothenate (R02473, EC 6.3.2.1). Catalysed by pantoate--beta-alanine ligase: panC (V5P93_000396).

## Coenzyme A biosynthesis, pantothenate => CoA (module M00120, complete in this genome)
Step 1: Pantothenate => D-4'-Phosphopantothenate. ATP + Pantothenate <=> ADP + D-4'-Phosphopantothenate (R03018, EC 2.7.1.33). Catalysed by type I pantothenate kinase: coaA (V5P93_000117).
Step 2: D-4'-Phosphopantothenate => (R)-4'-Phosphopantothenoyl-L-cysteine. Reaction R04230 or R04231.
Step 3: (R)-4'-Phosphopantothenoyl-L-cysteine => Pantetheine 4'-phosphate. Reaction R03269.
Step 4: Pantetheine 4'-phosphate => Dephospho-CoA. ATP + Pantetheine 4'-phosphate <=> Diphosphate + Dephospho-CoA (R03035, EC 2.7.7.3). Catalysed by pantetheine-phosphate adenylyltransferase: coaD (V5P93_001753).
Step 5: Dephospho-CoA => CoA. ATP + Dephospho-CoA <=> ADP + CoA (R00130, EC 2.7.1.24). Catalysed by dephospho-CoA kinase: coaE (V5P93_004985).

## Adenine ribonucleotide biosynthesis, IMP => ADP,ATP (module M00049, complete in this genome)
Step 1: IMP => N6-(1,2-Dicarboxyethyl)-AMP. Reaction R01135.
Step 2: N6-(1,2-Dicarboxyethyl)-AMP => AMP. N6-(1,2-Dicarboxyethyl)-AMP <=> Fumarate + AMP (R01083, EC 4.3.2.2). Catalysed by adenylosuccinate lyase: purB (V5P93_007218).
Step 3: AMP => ADP. Reaction R00127 or R00333.
Step 4: ADP => ATP. ATP + NDP <=> ADP + Nucleoside triphosphate (R00331, EC 2.7.4.6). Catalysed by nucleoside-diphosphate kinase: ndk (V5P93_001431).

## Siroheme biosynthesis, glutamyl-tRNA => siroheme (module M00846, partly present)
Step 1: L-Glutamyl-tRNA(Glu) => (S)-4-Amino-5-oxopentanoate. Reaction R04109.
Step 2: (S)-4-Amino-5-oxopentanoate => 5-Aminolevulinate. Reaction R02272.
Step 3: 5-Aminolevulinate => Porphobilinogen. 2 5-Aminolevulinate <=> Porphobilinogen + 2 H2O (R00036, EC 4.2.1.24). Catalysed by porphobilinogen synthase: hemB (V5P93_006941).
Step 4: Porphobilinogen => Hydroxymethylbilane. 4 Porphobilinogen + H2O <=> Hydroxymethylbilane + 4 Ammonia (R00084, EC 2.5.1.61). Catalysed by hydroxymethylbilane synthase: hemC (V5P93_006943).
Step 5: Hydroxymethylbilane => Uroporphyrinogen III. Reaction R03165.
Step 6: Uroporphyrinogen III => Precorrin 2. 2 S-Adenosyl-L-methionine + Uroporphyrinogen III <=> 2 S-Adenosyl-L-homocysteine + Precorrin 2 (R03194, EC 2.1.1.107). Catalysed by uroporphyrin-III C-methyltransferase / precorrin-2 dehydrogenase / sirohydrochlorin ferrochelatase: cobA (V5P93_001850).
Step 7: Precorrin 2 => Sirohydrochlorin. Precorrin 2 + NAD+ <=> Sirohydrochlorin + NADH + H+ (R03947, EC 1.3.1.76). Catalysed by uroporphyrin-III C-methyltransferase / precorrin-2 dehydrogenase / sirohydrochlorin ferrochelatase: cobA.
Step 8: Sirohydrochlorin => Siroheme. Siroheme + 2 H+ <=> Fe2+ + Sirohydrochlorin (R02864, EC 4.99.1.4). Catalysed by uroporphyrin-III C-methyltransferase / precorrin-2 dehydrogenase / sirohydrochlorin ferrochelatase: cobA.

## Thiamine biosynthesis, archaea, AIR (+ NAD+) => TMP/TPP (module M00896, partly present)
Step 1: Glycine + NAD+ => ADP-5-ethyl-4-methylthiazole-2-carboxylate. Reaction R12026.
Step 2: ADP-5-ethyl-4-methylthiazole-2-carboxylate => 2-(2-Carboxy-4-methylthiazol-5-yl)ethyl phosphate. Reaction R10711.
Step 3: New starting compound: Aminoimidazole ribotide => 4-Amino-2-methyl-5-(phosphooxymethyl)pyrimidine. Aminoimidazole ribotide + S-Adenosyl-L-methionine <=> 4-Amino-2-methyl-5-(phosphooxymethyl)pyrimidine + 5'-Deoxyadenosine + L-Methionine + Formate + CO (R03472, EC 4.1.99.17). Catalysed by phosphomethylpyrimidine synthase: thiC (V5P93_000531).
Step 4: 4-Amino-2-methyl-5-(phosphooxymethyl)pyrimidine => 4-Amino-5-hydroxymethyl-2-methylpyrimidine diphosphate. ATP + 4-Amino-2-methyl-5-(phosphooxymethyl)pyrimidine <=> ADP + 4-Amino-5-hydroxymethyl-2-methylpyrimidine diphosphate (R04509, EC 2.7.4.7). Catalysed by hydroxymethylpyrimidine/phosphomethylpyrimidine kinase: thiD (V5P93_000530).
Step 5: 4-Amino-5-hydroxymethyl-2-methylpyrimidine diphosphate + 2-(2-Carboxy-4-methylthiazol-5-yl)ethyl phosphate => Thiamin monophosphate. 4-Amino-5-hydroxymethyl-2-methylpyrimidine diphosphate + 2-(2-Carboxy-4-methylthiazol-5-yl)ethyl phosphate <=> Thiamin monophosphate + Diphosphate + CO2 (R10712, EC 2.5.1.3). Catalysed by thiamine-phosphate pyrophosphorylase: thiE (V5P93_000522).
Step 6: Thiamin monophosphate => Thiamin diphosphate. ATP + Thiamin monophosphate <=> ADP + Thiamin diphosphate (R00617, EC 2.7.4.16). Catalysed by thiamine-monophosphate kinase: V5P93_001736.

## Pyrimidine ribonucleotide biosynthesis, UMP => UDP/UTP,CDP/CTP (module M00052, partly present)
Step 1: UMP <=> UDP. ATP + UMP <=> ADP + UDP (R00158, EC 2.7.4.22). Catalysed by uridylate kinase: pyrH (V5P93_001811).
Step 2: UDP <=> UTP. ATP + UDP <=> ADP + UTP (R00156, EC 2.7.4.6). Catalysed by nucleoside-diphosphate kinase: ndk.
Step 3: UTP => CTP. Reaction R00571 or R00573.
Step 4: CTP <=> CDP. ATP + CDP <=> ADP + CTP (R00570, EC 2.7.4.6). Catalysed by nucleoside-diphosphate kinase: ndk.

## NAD biosynthesis, aspartate => quinolinate => NAD (module M00115, partly present)
Step 1: L-Aspartate => Iminoaspartate. Reaction R00481 or R07410 or R07407.
Step 2: Iminoaspartate => Quinolinate. Quinolinate + 2 H2O + Orthophosphate <=> Iminoaspartate + Glycerone phosphate (R04292, EC 2.5.1.72). Catalysed by quinolinate synthase: nadA (V5P93_005398).
Step 3: Quinolinate => Nicotinate D-ribonucleotide. Nicotinate D-ribonucleotide + Diphosphate + CO2 <=> Quinolinate + 5-Phospho-alpha-D-ribose 1-diphosphate (R03348, EC 2.4.2.19). Catalysed by nicotinate-nucleotide pyrophosphorylase (carboxylating): nadC (V5P93_005396).
Step 4: Nicotinate D-ribonucleotide => Deamino-NAD+. ATP + Nicotinate D-ribonucleotide <=> Diphosphate + Deamino-NAD+ (R03005, EC 2.7.7.18). Catalysed by nicotinate-nucleotide adenylyltransferase: nadD (V5P93_001447).
Step 5: Deamino-NAD+ => NAD+. Reaction R00189 or R00257.

## Further reactions
Cobalt-sirohydrochlorin => Cobalt-factor III. Cobalt-sirohydrochlorin + S-Adenosyl-L-methionine <=> Cobalt-factor III + S-Adenosyl-L-homocysteine (R05808, EC 2.1.1.151). Catalysed by precorrin-2 C20-methyltransferase / precorrin-3B C17-methyltransferase: cobJ (V5P93_002810).
Isochorismate => 2-Succinyl-5-enolpyruvyl-6-hydroxy-3-cyclohexene-1-carboxylate. Isochorismate + 2-Oxoglutarate <=> 2-Succinyl-5-enolpyruvyl-6-hydroxy-3-cyclohexene-1-carboxylate + CO2 (R08165, EC 2.2.1.9). Catalysed by 2-succinyl-5-enolpyruvyl-6-hydroxy-3-cyclohexene-1-carboxylate synthase: menD (V5P93_006915).
(1R,6R)-6-Hydroxy-2-succinylcyclohexa-2,4-diene-1-carboxylate => 2-Succinylbenzoate. 2-Succinylbenzoate + H2O <=> (1R,6R)-6-Hydroxy-2-succinylcyclohexa-2,4-diene-1-carboxylate (R04031, EC 4.2.1.113). Catalysed by o-succinylbenzoate synthase: V5P93_000571, menC (V5P93_006242).
2-Succinylbenzoate => 2-Succinylbenzoyl-CoA. ATP + 2-Succinylbenzoate + CoA <=> AMP + Diphosphate + 2-Succinylbenzoyl-CoA (R04030, EC 6.2.1.26). Catalysed by o-succinylbenzoate---CoA ligase: menE (V5P93_006919).
2-Succinylbenzoyl-CoA => 1,4-Dihydroxy-2-naphthoyl-CoA. 2-Succinylbenzoyl-CoA <=> 1,4-Dihydroxy-2-naphthoyl-CoA + H2O (R07263, EC 4.1.3.36). Catalysed by naphthoate synthase: V5P93_006917.
Precorrin 2 => Precorrin 3A. S-Adenosyl-L-methionine + Precorrin 2 <=> S-Adenosyl-L-homocysteine + Precorrin 3A + H+ (R03948, EC 2.1.1.130). Catalysed by precorrin-2 C20-methyltransferase / precorrin-3B C17-methyltransferase: cobJ.
Precorrin 3B => Precorrin 4. S-Adenosyl-L-methionine + Precorrin 3B <=> S-Adenosyl-L-homocysteine + Precorrin 4 (R05180, EC 2.1.1.131). Catalysed by precorrin-2 C20-methyltransferase / precorrin-3B C17-methyltransferase: cobJ.
Precorrin 5 => Precorrin 6X. Precorrin 6X + Acetate + S-Adenosyl-L-homocysteine <=> Precorrin 5 + S-Adenosyl-L-methionine + H2O (R05219, EC 2.1.1.152). Catalysed by precorrin-6A synthase: cobF (V5P93_005217).
Hydrogenobyrinate a,c diamide => Cob(II)yrinate a,c diamide. Hydrogenobyrinate a,c diamide + Cobalt ion + ATP + H2O <=> Cob(II)yrinate a,c diamide + Orthophosphate + ADP + H+ (R05227, EC 6.6.1.2). Catalysed by cobaltochelatase CobN: cobN (V5P93_002813).
L-Glutamate => L-Glutamyl-tRNA(Glu). tRNA(Glu) + L-Glutamate + ATP <=> L-Glutamyl-tRNA(Glu) + Diphosphate + AMP (R05578, EC 6.1.1.17). Catalysed by glutamyl-tRNA synthetase: gltX (V5P93_001715).
Uroporphyrinogen III => Coproporphyrinogen III. Uroporphyrinogen III <=> Coproporphyrinogen III + 4 CO2 (R03197, EC 4.1.1.37). Catalysed by uroporphyrinogen decarboxylase: hemE (V5P93_005935).
Malonyl-[acp] methyl ester => 3-Ketoglutaryl-[acp] methyl ester. Malonyl-[acp] methyl ester + Malonyl-[acyl-carrier protein] <=> 3-Ketoglutaryl-[acp] methyl ester + CO2 + Acyl-carrier protein (R10115, EC 2.3.1.179). Catalysed by 3-oxoacyl-[acyl-carrier-protein] synthase II: V5P93_004531.
Glutaryl-[acp] methyl ester => 3-Ketopimeloyl-[acp] methyl ester. Glutaryl-[acp] methyl ester + Malonyl-[acyl-carrier protein] <=> 3-Ketopimeloyl-[acp] methyl ester + CO2 + Acyl-carrier protein (R10119, EC 2.3.1.179). Catalysed by 3-oxoacyl-[acyl-carrier-protein] synthase II: V5P93_004531.
5-Amino-6-(1-D-ribitylamino)uracil + L-3,4-Dihydroxybutan-2-one 4-phosphate => 6,7-Dimethyl-8-(D-ribityl)lumazine. 5-Amino-6-(1-D-ribitylamino)uracil + L-3,4-Dihydroxybutan-2-one 4-phosphate <=> 6,7-Dimethyl-8-(D-ribityl)lumazine + 2 H2O + Orthophosphate (R04457, EC 2.5.1.78). Catalysed by 6,7-dimethyl-8-ribityllumazine synthase: ribH (V5P93_004808).
Cob(II)yrinate a,c diamide => Adenosyl cobyrinate a,c diamide. 2 ATP + 2 Cob(II)yrinate a,c diamide + [Reduced NADPH---hemoprotein reductase] <=> 2 Triphosphate + 2 Adenosyl cobyrinate a,c diamide + [Oxidized NADPH---hemoprotein reductase] (R12184, EC 2.5.1.17). Catalysed by cob(I)alamin adenosyltransferase: cobO (V5P93_004636).
Dimethylbenzimidazole => N1-(5-Phospho-alpha-D-ribosyl)-5,6-dimethylbenzimidazole. Nicotinate D-ribonucleotide + Dimethylbenzimidazole <=> Nicotinate + N1-(5-Phospho-alpha-D-ribosyl)-5,6-dimethylbenzimidazole + H+ (R04148, EC 2.4.2.21). Catalysed by nicotinate-nucleotide--dimethylbenzimidazole phosphoribosyltransferase: cobT (V5P93_001585).
D-Fructose 6-phosphate => D-Mannose 6-phosphate. D-Mannose 6-phosphate <=> D-Fructose 6-phosphate (R00772, EC 5.3.1.8). Catalysed by mannose-6-phosphate isomerase: manA (V5P93_006538).
7,8-Dihydroneopterin => 6-(Hydroxymethyl)-7,8-dihydropterin. 7,8-Dihydroneopterin <=> Glycolaldehyde + 6-(Hydroxymethyl)-7,8-dihydropterin (R03504, EC 4.1.2.25). Catalysed by 7,8-dihydroneopterin aldolase/epimerase/oxygenase: folB (V5P93_000390).
6-(Hydroxymethyl)-7,8-dihydropterin => Dihydropteroate. 6-(Hydroxymethyl)-7,8-dihydropterin + 4-Aminobenzoate <=> Dihydropteroate + H2O (R03066, EC 2.5.1.15). Catalysed by dihydropteroate synthase: folP (V5P93_000389).
6-Hydroxymethyl-7,8-dihydropterin diphosphate => Dihydropteroate. 6-Hydroxymethyl-7,8-dihydropterin diphosphate + 4-Aminobenzoate <=> Diphosphate + Dihydropteroate (R03067, EC 2.5.1.15). Catalysed by dihydropteroate synthase: folP.
2-Oxo-3-hydroxy-4-phosphobutanoate <=> O-Phospho-4-hydroxy-L-threonine. O-Phospho-4-hydroxy-L-threonine + 2-Oxoglutarate <=> 2-Oxo-3-hydroxy-4-phosphobutanoate + L-Glutamate (R05085, EC 2.6.1.52). Catalysed by phosphoserine aminotransferase: serC (V5P93_000620).
Pyridoxine phosphate => Pyridoxal phosphate. Pyridoxine phosphate + Oxygen <=> Hydrogen peroxide + Pyridoxal phosphate (R00278, EC 1.4.3.5). Catalysed by pyridoxamine 5'-phosphate oxidase: pdxH (V5P93_000627).
Thiamin monophosphate => Thiamine. Thiamin monophosphate + H2O <=> Thiamine + Orthophosphate (R02135, EC 3.1.3.1). Catalysed by alkaline phosphatase: phoA (V5P93_005146).
L-Glutamine => Carbamoyl phosphate. 2 ATP + L-Glutamine + HCO3- + H2O <=> 2 ADP + Orthophosphate + L-Glutamate + Carbamoyl phosphate (R00575, EC 6.3.5.5). Catalysed by carbamoyl-phosphate synthase large subunit: carB (V5P93_001887); carbamoyl-phosphate synthase small subunit: carA (V5P93_001886).
Orotate + 5-Phospho-alpha-D-ribose 1-diphosphate => Orotidine 5'-phosphate. Orotidine 5'-phosphate + Diphosphate <=> Orotate + 5-Phospho-alpha-D-ribose 1-diphosphate (R01870, EC 2.4.2.10). Catalysed by orotate phosphoribosyltransferase: pyrE (V5P93_007283).
Orotidine 5'-phosphate => UMP. Orotidine 5'-phosphate <=> UMP + CO2 (R00965, EC 4.1.1.23). Catalysed by orotidine-5'-phosphate decarboxylase: pyrF (V5P93_001888).
(2S)-2-Phospholactate => (2S)-Lactyl-2-diphospho-5'-guanosine. (2S)-2-Phospholactate + GTP <=> (2S)-Lactyl-2-diphospho-5'-guanosine + Diphosphate (R09397, EC 2.7.7.68). Catalysed by 2-phospho-L-lactate/phosphoenolpyruvate guanylyltransferase: cofC (V5P93_001725).
(2S)-Lactyl-2-diphospho-5'-guanosine + 7,8-Didemethyl-8-hydroxy-5-deazariboflavin => Coenzyme F420-0. 7,8-Didemethyl-8-hydroxy-5-deazariboflavin + (2S)-Lactyl-2-diphospho-5'-guanosine <=> Coenzyme F420-0 + GMP (R09398, EC 2.7.8.28). Catalysed by LPPG:FO 2-phospho-L-lactate transferase: cofD (V5P93_006547).
7,8-Diaminononanoate => Dethiobiotin. ATP + 7,8-Diaminononanoate + CO2 <=> ADP + Orthophosphate + Dethiobiotin (R03182, EC 6.3.3.3). Catalysed by dethiobiotin synthetase: bioD (V5P93_005404).
Dethiobiotin => Biotin. Dethiobiotin + Sulfur donor + 2 S-Adenosyl-L-methionine + 2 e- + 2 H+ <=> Biotin + 2 L-Methionine + 2 5'-Deoxyadenosine (R01078, EC 2.8.1.6). Catalysed by biotin synthase: bioB (V5P93_005403).
GTP => (8S)-3',8-Cyclo-7,8-dihydroguanosine 5'-triphosphate. GTP + S-Adenosyl-L-methionine + Reduced acceptor <=> (8S)-3',8-Cyclo-7,8-dihydroguanosine 5'-triphosphate + 5'-Deoxyadenosine + L-Methionine + Acceptor (R09394, EC 4.1.99.22). Catalysed by GTP 3',8-cyclase: moaA (V5P93_000592).
(8S)-3',8-Cyclo-7,8-dihydroguanosine 5'-triphosphate => Precursor Z. (8S)-3',8-Cyclo-7,8-dihydroguanosine 5'-triphosphate + H2O <=> Precursor Z + Diphosphate (R11372, EC 4.6.1.17). Catalysed by cyclic pyranopterin monophosphate synthase: moaC (V5P93_000587).
3-Aminopropanal => beta-Alanine. 3-Aminopropanal + NAD+ + H2O <=> beta-Alanine + NADH + H+ (R00904, EC 1.2.1.3). Catalysed by aldehyde dehydrogenase (NAD+): V5P93_001394.
8-Amino-7-(carboxyamino)nonanoate => Dethiobiotin. 8-Amino-7-(carboxyamino)nonanoate + ATP <=> Dethiobiotin + ADP + Orthophosphate (R12934, EC 6.3.3.3). Catalysed by dethiobiotin synthetase: bioD.
Tetrahydrofolate => 5,10-Methylenetetrahydrofolate. 5,10-Methylenetetrahydrofolate + Glycine + H2O <=> Tetrahydrofolate + L-Serine (R00945, EC 2.1.2.1). Catalysed by glycine hydroxymethyltransferase: glyA (V5P93_000378), glyA (V5P93_004083), glyA (V5P93_005277).
L-Glutamate => gamma-L-Glutamyl-L-cysteine. ATP + L-Glutamate + L-Cysteine <=> ADP + Orthophosphate + gamma-L-Glutamyl-L-cysteine (R00894, EC 6.3.2.2). Catalysed by glutamate---cysteine ligase: egtA (V5P93_004943).
D-Ribose 5-phosphate + D-Glyceraldehyde 3-phosphate + L-Glutamine => Pyridoxal phosphate. D-Ribose 5-phosphate + D-Glyceraldehyde 3-phosphate + L-Glutamine <=> Pyridoxal phosphate + L-Glutamate + 3 H2O + Orthophosphate (R10089, EC 4.3.3.6). Catalysed by pyridoxal 5'-phosphate synthase pdxS subunit: pdxS (V5P93_005596); pyridoxal 5'-phosphate synthase pdxT subunit: pdxT (V5P93_005592).
7,8-Dihydroneopterin 3'-triphosphate => 7,8-Dihydroneopterin. 7,8-Dihydroneopterin 3'-triphosphate + 3 H2O <=> 7,8-Dihydroneopterin + 3 Orthophosphate (R04620, EC 3.1.3.1). Catalysed by alkaline phosphatase: phoA; alkaline phosphatase D: V5P93_005373.
Chorismate => 4-Amino-4-deoxychorismate. Chorismate + L-Glutamine <=> 4-Amino-4-deoxychorismate + L-Glutamate (R01716, EC 2.6.1.85). Catalysed by para-aminobenzoate synthetase: pabB (V5P93_004787), pabB (V5P93_005136).
4-Amino-4-deoxychorismate => 4-Aminobenzoate. 4-Amino-4-deoxychorismate <=> 4-Aminobenzoate + Pyruvate (R05553, EC 4.1.3.38). Catalysed by 4-amino-4-deoxychorismate lyase: V5P93_007144.
Heme O => Heme A. Heme O + H2O + 2 Acceptor <=> Heme A + 2 Reduced acceptor (R07412, EC 1.17.99.9). Catalysed by heme a synthase: V5P93_004768.
GTP => 7,8-Dihydroneopterin 3'-triphosphate. GTP + H2O <=> 7,8-Dihydroneopterin 3'-triphosphate + Formate (R00424, EC 3.5.4.16). Catalysed by GTP cyclohydrolase IA: folE (V5P93_000388), folE (V5P93_002320).
4-Methyl-5-(2-phosphooxyethyl)thiazole + 4-Amino-5-hydroxymethyl-2-methylpyrimidine diphosphate => Thiamin monophosphate. 4-Amino-5-hydroxymethyl-2-methylpyrimidine diphosphate + 4-Methyl-5-(2-phosphooxyethyl)thiazole <=> Diphosphate + Thiamin monophosphate (R03223, EC 2.5.1.3). Catalysed by thiamine-phosphate pyrophosphorylase: thiE.
4-Amino-5-hydroxymethyl-2-methylpyrimidine => 4-Amino-2-methyl-5-(phosphooxymethyl)pyrimidine. ATP + 4-Amino-5-hydroxymethyl-2-methylpyrimidine <=> ADP + 4-Amino-2-methyl-5-(phosphooxymethyl)pyrimidine (R03471, EC 2.7.1.49). Catalysed by hydroxymethylpyrimidine/phosphomethylpyrimidine kinase: thiD.
Enzyme N6-(dihydrolipoyl)lysine <=> Enzyme N6-(lipoyl)lysine. Enzyme N6-(dihydrolipoyl)lysine + NAD+ <=> Enzyme N6-(lipoyl)lysine + NADH + H+ (R07618, EC 1.8.1.4). Catalysed by dihydrolipoyl dehydrogenase: lpdA (V5P93_001595), lpdA (V5P93_005267).
L-Methionine => S-Adenosyl-L-methionine. Orthophosphate + Diphosphate + S-Adenosyl-L-methionine <=> ATP + L-Methionine + H2O (R00177, EC 2.5.1.6). Catalysed by S-adenosylmethionine synthetase: metK (V5P93_001893).
Nicotinate => Nicotinate D-ribonucleotide. Nicotinate D-ribonucleotide + Diphosphate + ADP + Orthophosphate <=> Nicotinate + 5-Phospho-alpha-D-ribose 1-diphosphate + ATP + H2O + H+ (R01724, EC 6.3.4.21). Catalysed by nicotinate phosphoribosyltransferase: V5P93_001303.
Cob(I)alamin => Cobamide coenzyme. ATP + Cob(I)alamin <=> Triphosphate + Cobamide coenzyme (R01492, EC 2.5.1.17). Catalysed by cob(I)alamin adenosyltransferase: cobO.
L-Cysteine => [Enzyme]-S-sulfanylcysteine. [Enzyme]-cysteine + L-Cysteine <=> [Enzyme]-S-sulfanylcysteine + L-Alanine (R07460, EC 2.8.1.7). Catalysed by cysteine desulfurase: V5P93_001662.
Reduced FMN => Dimethylbenzimidazole. Reduced FMN + Oxygen <=> Dimethylbenzimidazole + D-Erythrose 4-phosphate + H2O (R09083, EC 1.13.11.79). Catalysed by 5,6-dimethylbenzimidazole synthase: bluB (V5P93_004308).

## Other genes on the map
folK (V5P93_000391): 2-amino-4-hydroxy-6-hydroxymethyldihydropteridine diphosphokinase [K00950; EC 2.7.6.3]

## Modules complete in this genome
Adenine ribonucleotide biosynthesis, IMP => ADP,ATP (M00049)
Pantothenate biosynthesis, valine/L-aspartate => pantothenate (M00119)
Coenzyme A biosynthesis, pantothenate => CoA (M00120)
Cobalamin biosynthesis, cobyrinate a,c-diamide => cobalamin (M00122)
Biotin biosynthesis, pimeloyl-ACP/CoA => biotin (M00123)
Lipoic acid biosynthesis, plants and bacteria, octanoyl-ACP => dihydrolipoyl-E2/H (M00881)
Pyridoxal phosphate biosynthesis, R5P + glyceraldehyde-3P + glutamine => pyridoxal-P (M00916)
